Phosphatidylethanolamine Biosynthesis PE(22:6(4Z,8Z,10Z,13Z,16Z,19Z)-OH(7)/18:0) (SMP0127604, PW129223)

Organism: Homo sapiens
Category: Metabolic

Summary
Phosphatidylethanolamines (PE) are a class of phospholipids that incorporate a phosphoric acid headgroup into a diacylglycerol backbone. They are the second most abundant phospholipid in eukaryotic cell membranes, and contrary to phosphatidylcholine, it is concentrated with phosphatidylserine in the cell membrane's inner leaflet. In Homo sapiens, there exist two phosphatidylethanolamine biosynthesis pathways. In the visualization, all enzymes that are dark green in colour are membrane-localized. The first pathway synthesizes phosphatidylethanolamine from ethanolamine via the Kennedy pathway. First, the cytosol-localized enzyme choline/ethanolamine kinase catalyzes the conversion of choline into phosphocholine. Second, choline-phosphate cytidylyltransferase, localized to the endoplasmic reticulum membrane, catalyzes the conversion of phosphocholine to CDP-choline. Last, choline/ethanolaminephosphotransferase catalyzes phosphatidylcholine biosynthesis from CDP-choline. It requires either magnesium or manganese ions as cofactors. Phosphatidylethanolamine is also synthesized from phosphatidylserine at the mitochondrial inner membrane by phosphatidylserine decarboxylase. Phosphatidylserine, itself, is synthesized using a base-exchange reaction with phosphatidylcholine. This reaction is catalyzed by phosphatidylserine synthase which is located in the endoplasmic reticulum membrane.

Proteins
Choline/ethanolamine kinase (CHKB, Q9Y259); Ethanolamine-phosphate cytidylyltransferase (PCYT2, Q99447); PhosphatidylSerine SYnthase; Choline/EthanolaminePhosphoTransferase

Genes in the diagram
CHKA, PTDSS1, PISD, CEPT1

Metabolites
Adenosine diphosphate; Adenosine triphosphate; Carbon dioxide; CDP-ethanolamine; Choline; Cytidine monophosphate; Cytidine triphosphate; Ethanolamine; Hydrogen Ion; L-Serine; O-Phosphoethanolamine; Phosphatidylcholine; Pyrophosphate

Reactions among these elements
1. Ethanolamine + Adenosine triphosphate => O-Phosphoethanolamine + Adenosine diphosphate + Hydrogen Ion; enzyme: Choline/ethanolamine kinase (CHKA)
2. Cytidine triphosphate + O-Phosphoethanolamine => Pyrophosphate + CDP-ethanolamine; enzyme: Ethanolamine-phosphate cytidylyltransferase (PCYT2)

References
PMID 22791820, PMID 10893425, PMID 19915674, PMID 1618328, PMID 16554811, PMID 15489334, PMID 9083101, PMID 14702039